Lactobacillus paracasei strain DPC4536 (Tjmoutinho/Lactobacillus): Reactions with no subsystem (part 1 of 2)
Organism: Lacticaseibacillus paracasei
296 reactions and 223 genes.

1. N-Acyl-L-aspartate amidohydrolase, EC 3.5.1.15
   H2O + N-Acyl-L-aspartate ⇌ L-Aspartate + Carboxylic acid  (cytosol)
   Genes: 1597__SBML_DOTsSBML_DOT__peg_._2789

2. aminopeptidase, EC 3.4.13.18
   H2O + gly-asp-L ⇌ Glycine + L-Aspartate  (cytosol)
   Genes: 1597__SBML_DOTsSBML_DOT__peg_._1026 or (1597__SBML_DOTsSBML_DOT__peg_._1832 or 1597__SBML_DOTsSBML_DOT__peg_._425)

3. Gly-Phe aminopeptidase, EC 3.4.11.2
   H2O + Gly-Phe ⇌ Glycine + L-Phenylalanine  (cytosol)
   Genes: 1597__SBML_DOTsSBML_DOT__peg_._1026 or (1597__SBML_DOTsSBML_DOT__peg_._1832 or 1597__SBML_DOTsSBML_DOT__peg_._425)

4. aminopeptidase, EC 3.4.13.18
   H2O + L-alanylglycine ⇌ Glycine + L-Alanine  (cytosol)
   Genes: 1597__SBML_DOTsSBML_DOT__peg_._1026 or (1597__SBML_DOTsSBML_DOT__peg_._1832 or 1597__SBML_DOTsSBML_DOT__peg_._425)

5. Gly-Try aminopeptidase, EC 3.4.11.2
   H2O + Gly-Tyr ⇌ Glycine + L-Tyrosine  (cytosol)
   Genes: 1597__SBML_DOTsSBML_DOT__peg_._1026 or (1597__SBML_DOTsSBML_DOT__peg_._1832 or 1597__SBML_DOTsSBML_DOT__peg_._425)

6. aminopeptidase, EC 3.4.13.18
   H2O + Gly-Gln ⇌ Glycine + L-Glutamine  (cytosol)
   Genes: 1597__SBML_DOTsSBML_DOT__peg_._1026 or (1597__SBML_DOTsSBML_DOT__peg_._1832 or 1597__SBML_DOTsSBML_DOT__peg_._425)

7. Gly-Cys aminopeptidase, EC 3.4.11.2
   H2O + Gly-Cys ⇌ Glycine + L-Cysteine  (cytosol)
   Genes: 1597__SBML_DOTsSBML_DOT__peg_._1026 or (1597__SBML_DOTsSBML_DOT__peg_._1832 or 1597__SBML_DOTsSBML_DOT__peg_._425)

8. methionyl aminopeptidase
   H2O + gly-glu-L ⇌ L-Glutamate + Glycine  (cytosol)
   Genes: 1597__SBML_DOTsSBML_DOT__peg_._1026 or (1597__SBML_DOTsSBML_DOT__peg_._1832 or 1597__SBML_DOTsSBML_DOT__peg_._425)

9. 10-Formyltetrahydrofolate:L-glutamate ligase (ADP-forming), EC 6.3.2.12, 6.3.2.17
   ATP + L-Glutamate + 10-Formyltetrahydrofolate → ADP + Phosphate + H+ + 10-Formyl-THF-L-glutamate  (cytosol)
   Genes: 1597__SBML_DOTsSBML_DOT__peg_._1394 and 1597__SBML_DOTsSBML_DOT__peg_._1394

10. methionyl aminopeptidase
   H2O + ala-L-glu-L ⇌ L-Glutamate + L-Alanine  (cytosol)
   Genes: 1597__SBML_DOTsSBML_DOT__peg_._1026 or (1597__SBML_DOTsSBML_DOT__peg_._1832 or 1597__SBML_DOTsSBML_DOT__peg_._425)

11. 4-Hydroxy-L-glutamate:2-oxoglutarate aminotransferase, EC 2.6.1.23
   2-Oxoglutarate + 4-Hydroxy-L-glutamate ⇌ L-Glutamate + 4-Hydroxy-2-oxoglutarate  (cytosol)
   Genes: 1597__SBML_DOTsSBML_DOT__peg_._1661 or 1597__SBML_DOTsSBML_DOT__peg_._424

12. ATP:L-glutamate 1-phosphotransferase, EC 2.7.2.13
   ATP + L-Glutamate + H+ ⇌ ADP + L-Glutamyl 1-phosphate  (cytosol)
   Genes: 1597__SBML_DOTsSBML_DOT__peg_._878

13. GramPositiveBiomass auto biomass
   41.2914 ATP + 0.00793966 NAD + 0.00793966 NADP + 0.00793966 CoA + 0.00793966 FAD + 0.00793966 Pyridoxal phosphate + 0.00793966 S-Adenosyl-L-methionine + 0.261005 L-Glutamate + 0.00793966 Heme + 0.00793966 Mn2+ + 0.409331 Glycine + 0.00793966 Zn2+ + 0.267561 L-Alanine + 0.0424026 GTP + 0.323695 L-Lysine + 0.148326 L-Aspartate + 0.00793966 GSH + 0.00793966 Sulfate + 0.193398 L-Arginine + 0.0261242 CTP + 0.261005 L-Glutamine + 0.216753 L-Serine + 0.00793966 TPP + 0.00793966 Cu2+ + 0.113498 L-Methionine + 0.0282247 UTP + 0.00793966 Ca2+ + 0.0544956 L-Tryptophan + 0.176189 L-Phenylalanine + 41.257 H+ + 0.11104 L-Tyrosine + 0.056954 L-Cysteine + 0.00793966 Tetrahydrofolate + 0.00793966 Cl- + 0.34746 L-Leucine + 0.0144208 dATP + 0.00793966 Putrescine + 0.0819482 L-Histidine + 0.161028 L-Proline + 0.148326 L-Asparagine + 0.00793966 Co2+ + 0.307716 L-Valine + 0.186842 L-Threonine + 0.00793966 Calomide + 0.00793966 10-Formyltetrahydrofolate + 0.00793966 K+ + 0.00793966 Riboflavin + 0.0124536 dGTP + 0.00793966 Mg + 0.00793966 Spermidine + 0.270429 L-Isoleucine + 0.00793966 5-Methyltetrahydrofolate + 0.0124536 dCTP + 0.0144208 TTP + 0.00793966 Siroheme + 0.00180606 Bactoprenyl diphosphate + 0.00793966 Fe2+ + 0.00793966 fe3 + 0.00180606 tcam + 0.00793966 ACP + 0.00793966 2-Demethylmenaquinone 8 + 0.00793966 Menaquinone 8 + 0.00858713 phosphatidylethanolamine dioctadecanoyl + 0.00858713 Phosphatidylglycerol dioctadecanoyl + 0.00793966 Ubiquinone-8 + 0.00180606 Peptidoglycan polymer (n subunits) + 0.00180606 glycerol teichoic acid (n=45), linked, unsubstituted + 0.00180606 glycerol teichoic acid (n=45), linked, D-ala substituted + 0.00180606 glycerol teichoic acid (n=45), linked, glucose substituted + 0.00858713 Diisoheptadecanoylphosphatidylethanolamine + 0.00858713 Dianteisoheptadecanoylphosphatidylethanolamine + 0.00858713 Diisoheptadecanoylphosphatidylglycerol + 0.00858713 Dianteisoheptadecanoylphosphatidylglycerol + 0.00180606 Stearoyllipoteichoic acid (n=24), linked, unsubstituted + 0.00180606 Isoheptadecanoyllipoteichoic acid (n=24), linked, unsubstituted + 0.00180606 Anteisoheptadecanoyllipoteichoic acid (n=24), linked, unsubstituted + 0.00180606 Stearoyllipoteichoic acid (n=24), linked, glucose substituted + 0.00180606 Isoheptadecanoyllipoteichoic acid (n=24), linked, glucose substituted + 0.00180606 Anteisoheptadecanoyllipoteichoic acid (n=24), linked, glucose substituted + 0.00180606 Stearoyllipoteichoic acid (n=24), linked, N-acetyl-D-glucosamine + 0.00180606 Isoheptadecanoyllipoteichoic acid (n=24), linked, N-acetyl-D-glucosamine + 0.00180606 Anteisoheptadecanoyllipoteichoic acid (n=24), linked, N-acetyl-D-glucosamine + 0.00180606 Stearoyllipoteichoic acid (n=24), linked, D-alanine substituted + 0.00180606 Isoheptadecanoyllipoteichoic acid (n=24), linked, D-alanine substituted + 0.00180606 Anteisoheptadecanoyllipoteichoic acid (n=24), linked, D-alanine substituted + 0.00858713 Stearoylcardiolipin (B. subtilis) + 0.00858713 Isoheptadecanoylcardiolipin (B. subtilis) + 0.00858713 Anteisoheptadecanoylcardiolipin (B. subtilis) + Protein biosynthesis + DNA replication + RNA transcription → 45.354 H2O + 41.257 ADP + 41.2491 Phosphate + 0.184895 PPi + 0.00793966 Dimethylbenzimidazole + 0.00793966 Cobinamide + Biomass + 0.00793966 apo-ACP + 0.00722423 Peptidoglycan polymer (n-1 subunits)  (cytosol)

14. Peptidoglycan subunit synthesis
   Undecaprenyl-diphospho-N-acetylmuramoyl--N-acetylglucosamine-L-ala-D-glu-meso-2-6-diaminopimeloyl-D-ala-D-ala + Peptidoglycan polymer (n-1 subunits) ⇌ Bactoprenyl diphosphate + Peptidoglycan polymer (n subunits)  (cytosol)
   Genes: 1597__SBML_DOTsSBML_DOT__peg_._1656 or 1597__SBML_DOTsSBML_DOT__peg_._1915 or 1597__SBML_DOTsSBML_DOT__peg_._752

15. Teichoic acid (glucose substituted) export, EC 3.6.3.40
   Prenol-45n teichoic acid-glucose substituted + Peptidoglycan polymer (n-1 subunits) → H+ + Undecaprenylphosphate + glycerol teichoic acid (n=45), linked, glucose substituted  (cytosol)

16. Teichoic acid (D-alanine substituted) export, EC 3.6.3.40
   Prenol-45n teichoic acid-alanine substituted + Peptidoglycan polymer (n-1 subunits) → H+ + Undecaprenylphosphate + glycerol teichoic acid (n=45), linked, D-ala substituted  (cytosol)

17. Teichoic acid (unsubstituted) export, EC 3.6.3.40
   Prenol-45n teichoic acid + Peptidoglycan polymer (n-1 subunits) → H+ + Undecaprenylphosphate + glycerol teichoic acid (n=45), linked, unsubstituted  (cytosol)

18. methionyl aminopeptidase
   H2O + ala-L-Thr-L ⇌ L-Alanine + L-Threonine  (cytosol)
   Genes: 1597__SBML_DOTsSBML_DOT__peg_._1026 or (1597__SBML_DOTsSBML_DOT__peg_._1832 or 1597__SBML_DOTsSBML_DOT__peg_._425)

19. aminopeptidase, EC 3.4.13.18
   H2O + Ala-Gln ⇌ L-Alanine + L-Glutamine  (cytosol)
   Genes: 1597__SBML_DOTsSBML_DOT__peg_._1026 or (1597__SBML_DOTsSBML_DOT__peg_._1832 or 1597__SBML_DOTsSBML_DOT__peg_._425)

20. aminopeptidase, EC 3.4.13.18
   H2O + ala-L-asp-L ⇌ L-Alanine + L-Aspartate  (cytosol)
   Genes: 1597__SBML_DOTsSBML_DOT__peg_._1026 or (1597__SBML_DOTsSBML_DOT__peg_._1832 or 1597__SBML_DOTsSBML_DOT__peg_._425)

21. aminopeptidase, EC 3.4.13.18
   H2O + Ala-His ⇌ L-Alanine + L-Histidine  (cytosol)
   Genes: 1597__SBML_DOTsSBML_DOT__peg_._1026 or (1597__SBML_DOTsSBML_DOT__peg_._1832 or 1597__SBML_DOTsSBML_DOT__peg_._425)

22. methionyl aminopeptidase
   H2O + H+ + met-L-ala-L ⇌ L-Alanine + L-Methionine  (cytosol)
   Genes: 1597__SBML_DOTsSBML_DOT__peg_._1026 or (1597__SBML_DOTsSBML_DOT__peg_._1832 or 1597__SBML_DOTsSBML_DOT__peg_._425)

23. aminopeptidase, EC 3.4.13.18
   H2O + Gly-Met ⇌ Glycine + L-Methionine  (cytosol)
   Genes: 1597__SBML_DOTsSBML_DOT__peg_._1026 or (1597__SBML_DOTsSBML_DOT__peg_._1832 or 1597__SBML_DOTsSBML_DOT__peg_._425)

24. Gly-Leu aminopeptidase, EC 3.4.11.2
   H2O + Gly-Leu ⇌ Glycine + L-Leucine  (cytosol)
   Genes: 1597__SBML_DOTsSBML_DOT__peg_._1026 or (1597__SBML_DOTsSBML_DOT__peg_._1832 or 1597__SBML_DOTsSBML_DOT__peg_._425)

25. Glycodeoxycholate amidohydrolase, EC 3.5.1.24
   H2O + Glycodeoxycholate ⇌ Glycine + Deoxycholate  (cytosol)
   Genes: 1597__SBML_DOTsSBML_DOT__peg_._1095 or 1597__SBML_DOTsSBML_DOT__peg_._216

26. methionyl aminopeptidase
   H2O + gly-asn-L ⇌ Glycine + L-Asparagine  (cytosol)
   Genes: 1597__SBML_DOTsSBML_DOT__peg_._1026 or (1597__SBML_DOTsSBML_DOT__peg_._1832 or 1597__SBML_DOTsSBML_DOT__peg_._425)

27. Taurodeoxycholate amidohydrolase, EC 3.5.1.24
   H2O + Taurodeoxycholate ⇌ Taurine + Deoxycholate  (cytosol)
   Genes: 1597__SBML_DOTsSBML_DOT__peg_._1095 or 1597__SBML_DOTsSBML_DOT__peg_._216

28. N(alpha)-Benzyloxycarbonyl-L-leucine urethanehydrolase, EC 3.5.1.64
   H2O + H+ + N(alpha)-Benzyloxycarbonyl-L-leucine ⇌ CO2 + L-Leucine + Phenylcarbinol  (cytosol)
   Genes: 1597__SBML_DOTsSBML_DOT__peg_._1728

29. L-Histidinol:NAD+ oxidoreductase, EC 1.1.1.23
   H2O + 2 NAD + L-Histidinol ⇌ 2 NADH + 3 H+ + L-Histidine  (cytosol)
   Genes: 1597__SBML_DOTsSBML_DOT__peg_._1583

30. thiazole phosphate synthesis
   ATP + L-Tyrosine + L-Cysteine + 1-deoxy-D-xylulose5-phosphate → H2O + CO2 + PPi + AMP + L-Alanine + 2 H+ + 4-Methyl-5--2-phosphoethyl-thiazole + 4-Hydroxy-benzylalcohol  (cytosol)
   Genes: 1597__SBML_DOTsSBML_DOT__peg_._1433

31. O-Acylcarnitine acylhydrolase, EC 3.1.1.28
   H2O + O-Acylcarnitine ⇌ Carboxylic acid + H+ + Carnitine  (cytosol)
   Genes: 1597__SBML_DOTsSBML_DOT__peg_._816

32. Acyl-CoA hydrolase, EC 3.1.2.18, 3.1.2.19, 3.1.2.20
   H2O + Acyl-CoA ⇌ CoA + Carboxylic acid + 2 H+  (cytosol)
   Genes: 1597__SBML_DOTsSBML_DOT__peg_._1362

33. palmitoyl-lipoteichoic acid synthesis (n=24), linked, glucose substituted, EC 2.4.1.52
   24 UDP-glucose + Palmitoyllipoteichoic acid (n=24), linked, unsubstituted ⇌ 24 UDP + Palmitoyllipoteichoic acid (n=24), linked, glucose substituted  (cytosol)
   Genes: 1597__SBML_DOTsSBML_DOT__peg_._1719 or 1597__SBML_DOTsSBML_DOT__peg_._1720 or 1597__SBML_DOTsSBML_DOT__peg_._799 or 1597__SBML_DOTsSBML_DOT__peg_._800

34. FACOAL160(ISO), EC 6.2.1.3
   ATP + CoA + fa6 → PPi + AMP + fa6coa  (cytosol)
   Genes: 1597__SBML_DOTsSBML_DOT__peg_._2441

35. 14-methyl-pentadecanoyl-ACP:[acyl-carrier-protein] transferase, EC 2.3.1.0
   CoA + 2 H+ + 14-methyl-pentadecanoyl-ACP ⇌ fa6coa + ACP  (cytosol)
   Genes: 1597__SBML_DOTsSBML_DOT__peg_._360

36. [Acyl-carrier-protein] acetyltransferase
   CoA + Myristoyl-ACP ⇌ Myristoyl-CoA + ACP  (cytosol)
   Genes: 1597__SBML_DOTsSBML_DOT__peg_._360

37. stearyl-ACP:[acyl-carrier-protein] transferase, EC 2.3.1.3
   CoA + H+ + Octodecanoyl-ACP ⇌ strcoa + ACP  (cytosol)
   Genes: 1597__SBML_DOTsSBML_DOT__peg_._360

38. 13-methyl-tetra-decanoyl-ACP:[acyl-carrier-protein] transferase, EC 2.3.1.0
   CoA + 2 H+ + 13-methyl-tetra-decanoyl-ACP ⇌ fa3coa + ACP  (cytosol)
   Genes: 1597__SBML_DOTsSBML_DOT__peg_._360

39. 2-methylbutanoyl-CoA:[acyl-carrier-protein] transferase, EC 2.3.1.0
   2-Methylbutyryl-CoA + ACP ⇌ CoA + H+ + 2-methylbutyryl-ACP  (cytosol)
   Genes: 1597__SBML_DOTsSBML_DOT__peg_._360

40. 4-methyl-3-oxo-hexanoyl-ACP:malonyl-[acyl-carrier-protein] C-acyltransferase (decarboxylating), EC 2.3.1.0
   Malonyl-acyl-carrierprotein- + 2-methylbutyryl-ACP → CO2 + ACP + 4-methyl-3-oxo-hexanoyl-ACP  (cytosol)
   Genes: 1597__SBML_DOTsSBML_DOT__peg_._357 and 1597__SBML_DOTsSBML_DOT__peg_._362

41. 2-methylpropionyl-CoA:[acyl-carrier-protein] transferase, EC 2.3.1.0
   Isobutyryl-CoA + ACP ⇌ CoA + H+ + isobutyryl-ACP  (cytosol)
   Genes: 1597__SBML_DOTsSBML_DOT__peg_._360

42. 2-methylpropionyl-ACP:malonyl-[acyl-carrier-protein] C-acyltransferase (decarboxylating), EC 2.3.1.0
   Malonyl-acyl-carrierprotein- + isobutyryl-ACP → CO2 + ACP + 4-methyl-3-oxo-pentanoyl-ACP  (cytosol)
   Genes: 1597__SBML_DOTsSBML_DOT__peg_._357 and 1597__SBML_DOTsSBML_DOT__peg_._362

43. 14-methyl-hexa-decanoyl-ACP:[acyl-carrier-protein] transferase, EC 2.3.1.0
   CoA + 2 H+ + 14-methyl-hexa-decanoyl-ACP ⇌ fa12coa + ACP  (cytosol)
   Genes: 1597__SBML_DOTsSBML_DOT__peg_._360

44. anteisoheptadecanoyl-1-acylglycerol-3-phosphate O-acyltransferase, EC 2.3.1.51
   fa12coa + 1-anteisoheptadecanoyl-sn-glycerol 3-phosphate → CoA + H+ + 1,2-dianteisoheptadecanoyl-sn-glycerol 3-phosphate  (cytosol)

45. anteisoheptadecanoyl-Diacylglycerol kinase, EC 2.7.1.107
   ATP + 1,2-Dianteisoheptadecanoyl-sn-glycerol ⇌ ADP + 1,2-dianteisoheptadecanoyl-sn-glycerol 3-phosphate  (cytosol)
   Genes: 1597__SBML_DOTsSBML_DOT__peg_._1688

46. anteisoheptadecanoyl-phosphatidate cytidylyltransferase, EC 2.7.7.41
   CTP + 1,2-dianteisoheptadecanoyl-sn-glycerol 3-phosphate ⇌ PPi + H+ + CDP-1,2-dianteisoheptadecanoylglycerol  (cytosol)
   Genes: 1597__SBML_DOTsSBML_DOT__peg_._1758

47. anteisoheptadecanoyl-CDPdiacylglycerol:sn-glycerol-3-phosphate 3-phosphatidyltransferase, EC 2.7.8.5
   Glycerol-3-phosphate + CDP-1,2-dianteisoheptadecanoylglycerol ⇌ CMP + Dianteisoheptadecanoylphosphatidylglycerophosphate  (cytosol)
   Genes: 1597__SBML_DOTsSBML_DOT__peg_._829

48. anteisoheptadecanoyl-Phosphatidylglycerophosphate phosphohydrolase, EC 3.1.3.27
   H2O + Dianteisoheptadecanoylphosphatidylglycerophosphate → Phosphate + H+ + Dianteisoheptadecanoylphosphatidylglycerol  (cytosol)

49. anteisoheptadecanoyl-cardiolipin synthase
   2 Dianteisoheptadecanoylphosphatidylglycerol → Glycerol + Anteisoheptadecanoylcardiolipin (B. subtilis)  (cytosol)

50. Glycerophosphodiester phosphodiesterase (Glycerophosphoglycerol), EC 3.1.4.46
   H2O + Glycerophosphoglycerol ⇌ H+ + Glycerol-3-phosphate + Glycerol  (cytosol)
   Genes: 1597__SBML_DOTsSBML_DOT__peg_._1923 or 1597__SBML_DOTsSBML_DOT__peg_._2782 or 1597__SBML_DOTsSBML_DOT__peg_._756

51. isopentadecanoyl-CDPdiacylglycerol:sn-glycerol-3-phosphate 3-phosphatidyltransferase, EC 2.7.8.5
   Glycerol-3-phosphate + CDP-1,2-diisopentadecanoylglycerol ⇌ CMP + Diisopentadecanoylphosphatidylglycerophosphate  (cytosol)
   Genes: 1597__SBML_DOTsSBML_DOT__peg_._829

52. anteisopentadecanoyl-CDPdiacylglycerol:sn-glycerol-3-phosphate 3-phosphatidyltransferase, EC 2.7.8.5
   Glycerol-3-phosphate + CDP-1,2-dianteisopentadecanoylglycerol ⇌ CMP + Dianteisopentadecanoylphosphatidylglycerophosphate  (cytosol)
   Genes: 1597__SBML_DOTsSBML_DOT__peg_._829

53. Phosphatidylglycerol synthase (n-C16:0), EC 2.7.8.5
   Glycerol-3-phosphate + CDP-1,2-dihexadecanoylglycerol ⇌ CMP + Phosphatidylglycerophosphate dihexadecanoyl  (cytosol)
   Genes: 1597__SBML_DOTsSBML_DOT__peg_._829

54. Phosphatidylglycerol synthase (n-C18:1), EC 2.7.8.5
   Glycerol-3-phosphate + CDP-1,2-dioctadec-11-enoylglycerol ⇌ CMP + Phosphatidylglycerophosphate dioctadec-11-enoyl  (cytosol)
   Genes: 1597__SBML_DOTsSBML_DOT__peg_._829

55. isohexadecanoyl-CDPdiacylglycerol:sn-glycerol-3-phosphate 3-phosphatidyltransferase, EC 2.7.8.5
   Glycerol-3-phosphate + CDP-1,2-diisohexadecanoylglycerol ⇌ CMP + Diisohexadecanoylphosphatidylglycerophosphate  (cytosol)
   Genes: 1597__SBML_DOTsSBML_DOT__peg_._829

56. glycerol-3-phosphate dehydrogenase (menaquinone-8), EC 1.1.99.5
   Glycerol-3-phosphate + Menaquinone 8 → Glycerone-phosphate + Menaquinol 8  (cytosol)
   Genes: 1597__SBML_DOTsSBML_DOT__peg_._545

57. Phosphatidylglycerol synthase (n-C18:0), EC 2.7.8.5
   Glycerol-3-phosphate + CDP-1,2-dioctadecanoylglycerol ⇌ CMP + Phosphatidylglycerophosphate dioctadecanoyl  (cytosol)
   Genes: 1597__SBML_DOTsSBML_DOT__peg_._829

58. Phosphatidylglycerol synthase (n-C14:1), EC 2.7.8.5
   Glycerol-3-phosphate + CDP-1,2-ditetradec-7-enoylglycerol ⇌ CMP + Phosphatidylglycerophosphate ditetradec-7-enoyl  (cytosol)
   Genes: 1597__SBML_DOTsSBML_DOT__peg_._829

59. Phosphatidylglycerol synthase (n-C14:0), EC 2.7.8.5
   Glycerol-3-phosphate + CDP-1,2-ditetradecanoylglycerol ⇌ CMP + Phosphatidylglycerophosphate ditetradecanoyl  (cytosol)
   Genes: 1597__SBML_DOTsSBML_DOT__peg_._829

60. isoheptadecanoyl-CDPdiacylglycerol:sn-glycerol-3-phosphate 3-phosphatidyltransferase, EC 2.7.8.5
   Glycerol-3-phosphate + CDP-1,2-diisoheptadecanoylglycerol ⇌ CMP + Diisoheptadecanoylphosphatidylglycerophosphate  (cytosol)
   Genes: 1597__SBML_DOTsSBML_DOT__peg_._829

61. isoheptadecanoyl-Phosphatidylglycerophosphate phosphohydrolase, EC 3.1.3.27
   H2O + Diisoheptadecanoylphosphatidylglycerophosphate → Phosphate + H+ + Diisoheptadecanoylphosphatidylglycerol  (cytosol)

62. isoheptadecanoyl-cardiolipin synthase
   2 Diisoheptadecanoylphosphatidylglycerol → Glycerol + Isoheptadecanoylcardiolipin (B. subtilis)  (cytosol)

63. isotetradecanoyl-CDPdiacylglycerol:sn-glycerol-3-phosphate 3-phosphatidyltransferase, EC 2.7.8.5
   Glycerol-3-phosphate + CDP-1,2-diisotetradecanoylglycerol ⇌ CMP + Diisotetradecanoylphosphatidylglycerophosphate  (cytosol)
   Genes: 1597__SBML_DOTsSBML_DOT__peg_._829

64. Phosphatidylglycerol synthase (n-C12:0), EC 2.7.8.5
   Glycerol-3-phosphate + CDP-1,2-didodecanoylglycerol ⇌ CMP + Phosphatidylglycerophosphate didodecanoyl  (cytosol)
   Genes: 1597__SBML_DOTsSBML_DOT__peg_._829

65. Phosphatidylglycerol synthase (n-C16:1), EC 2.7.8.5
   Glycerol-3-phosphate + CDP-1,2-dihexadec-9-enoylglycerol ⇌ CMP + Phosphatidylglycerophosphate dihexadec-9-enoyl  (cytosol)
   Genes: 1597__SBML_DOTsSBML_DOT__peg_._829

66. Lysophospholipase L2 (2-acylglycerophosphotidate, n-C18:0), EC 3.1.1.5
   2 H+ + Glycerol-3-phosphate + ocdca → H2O + 2-octadecanoyl-sn-glycerol 3-phosphate  (cytosol)

67. Phospholipase A1 (phosphatidate, n-C18:0) (periplasm), EC 3.1.1.32
   H+ + ocdca + 2-octadecanoyl-sn-glycerol 3-phosphate → H2O + 1,2-dioctadecanoyl-sn-glycerol 3-phosphate  (cytosol)

68. CDP-diacylglycerol synthetase (n-C18:0), EC 2.7.7.41
   CTP + 1,2-dioctadecanoyl-sn-glycerol 3-phosphate ⇌ PPi + H+ + CDP-1,2-dioctadecanoylglycerol  (cytosol)
   Genes: 1597__SBML_DOTsSBML_DOT__peg_._1758

69. diacylglycerol kinase (n-C18:0), EC 2.7.1.107
   ATP + 1,2-Diacyl-sn-glycerol dioctadecanoyl ⇌ ADP + 1,2-dioctadecanoyl-sn-glycerol 3-phosphate  (cytosol)
   Genes: 1597__SBML_DOTsSBML_DOT__peg_._1688

70. isoheptadecanoyl-glycerol-3-phosphate O-acyltransferase, EC 2.3.1.15
   Glycerol-3-phosphate + fa11coa → CoA + 1-isoheptadecanoyl-sn-glycerol 3-phosphate  (cytosol)

71. isoheptadecanoyl-1-acylglycerol-3-phosphate O-acyltransferase, EC 2.3.1.51
   fa11coa + 1-isoheptadecanoyl-sn-glycerol 3-phosphate → CoA + H+ + 1,2-diisoheptadecanoyl-sn-glycerol 3-phosphate  (cytosol)

72. isoheptadecanoyl-Diacylglycerol kinase, EC 2.7.1.107
   ATP + 1,2-Diisoheptadecanoyl-sn-glycerol ⇌ ADP + 1,2-diisoheptadecanoyl-sn-glycerol 3-phosphate  (cytosol)
   Genes: 1597__SBML_DOTsSBML_DOT__peg_._1688

73. isoheptadecanoyl-phosphatidate cytidylyltransferase, EC 2.7.7.41
   CTP + 1,2-diisoheptadecanoyl-sn-glycerol 3-phosphate ⇌ PPi + H+ + CDP-1,2-diisoheptadecanoylglycerol  (cytosol)
   Genes: 1597__SBML_DOTsSBML_DOT__peg_._1758

74. isoheptadecanoyl-CDPdiacylglycerol-serine O-phosphatidyltransferase, EC 2.7.8.8
   L-Serine + CDP-1,2-diisoheptadecanoylglycerol → CMP + 2 H+ + Diisoheptadecanoylphosphatidylserine  (cytosol)

75. isoheptadecanoyl-phosphatidylserine decarboxylase, EC 4.1.1.65
   2 H+ + Diisoheptadecanoylphosphatidylserine → CO2 + Diisoheptadecanoylphosphatidylethanolamine  (cytosol)

76. anteisoheptadecanoyl-glycerol-3-phosphate O-acyltransferase, EC 2.3.1.15
   Glycerol-3-phosphate + fa12coa → CoA + 1-anteisoheptadecanoyl-sn-glycerol 3-phosphate  (cytosol)

77. anteisoheptadecanoyl-CDPdiacylglycerol-serine O-phosphatidyltransferase, EC 2.7.8.8
   L-Serine + CDP-1,2-dianteisoheptadecanoylglycerol → CMP + 2 H+ + Dianteisoheptadecanoylphosphatidylserine  (cytosol)

78. anteisoheptadecanoyl-phosphatidylserine decarboxylase, EC 4.1.1.65
   2 H+ + Dianteisoheptadecanoylphosphatidylserine → CO2 + Dianteisoheptadecanoylphosphatidylethanolamine  (cytosol)

79. 12-methyl-tetra-decanoyl-ACP:[acyl-carrier-protein] transferase, EC 2.3.1.0
   CoA + 2 H+ + 12-methyl-tetra-decanoyl-ACP ⇌ fa4coa + ACP  (cytosol)
   Genes: 1597__SBML_DOTsSBML_DOT__peg_._360

80. 12-methyl-tridecanoyl-ACP:[acyl-carrier-protein] transferase, EC 2.3.1.0
   CoA + 2 H+ + 12-methyl-tridecanoyl-ACP ⇌ fa1coa + ACP  (cytosol)
   Genes: 1597__SBML_DOTsSBML_DOT__peg_._360

81. 15-methyl-hexa-decanoyl-ACP:[acyl-carrier-protein] transferase, EC 2.3.1.0
   CoA + 2 H+ + 15-methyl-hexa-decanoyl-ACP ⇌ fa11coa + ACP  (cytosol)
   Genes: 1597__SBML_DOTsSBML_DOT__peg_._360

82. 3-methylbutanoyl-CoA:[acyl-carrier-protein] transferase, EC 2.3.1.0
   Isovaleryl-CoA + ACP ⇌ CoA + H+ + isovaleryl-ACP  (cytosol)
   Genes: 1597__SBML_DOTsSBML_DOT__peg_._360

83. 3-methylbutanoyl-ACP:malonyl-[acyl-carrier-protein] C-acyltransferase (decarboxylating), EC 2.3.1.0
   Malonyl-acyl-carrierprotein- + isovaleryl-ACP → CO2 + ACP + 5-methyl-3-oxo-hexanoyl-ACP  (cytosol)
   Genes: 1597__SBML_DOTsSBML_DOT__peg_._357 and 1597__SBML_DOTsSBML_DOT__peg_._362

84. 5-methyl-3-oxo-hexanoyl-ACP:NADP+ oxidoreductase, EC 1.1.1.0
   NADPH + H+ + 5-methyl-3-oxo-hexanoyl-ACP → NADP + 5-methyl-3-hydroxy-hexanoyl-ACP  (cytosol)

85. 5-methyl-3-hydroxy-hexanoyl-ACP hydro-lyase, EC 4.2.1.0
   5-methyl-3-hydroxy-hexanoyl-ACP → H2O + 5-methyl-trans-hex-2-enoyl-ACP  (cytosol)

86. 5-methyl-trans-hex-2-enoyl-ACP:NADP+ oxidoreductase (A-specific), EC 1.3.1.0
   NADPH + H+ + 5-methyl-trans-hex-2-enoyl-ACP → NADP + 5-methyl-hexanoyl-ACP  (cytosol)

87. 5-methyl-hexanoyl-ACP:malonyl-[acyl-carrier-protein] C-acyltransferase (decarboxylating), EC 2.3.1.0
   Malonyl-acyl-carrierprotein- + 5-methyl-hexanoyl-ACP → CO2 + ACP + 7-methyl-3-oxo-octanoyl-ACP  (cytosol)
   Genes: 1597__SBML_DOTsSBML_DOT__peg_._357 and 1597__SBML_DOTsSBML_DOT__peg_._362

88. 7-methyl-3-oxo-octanoyl-ACP:NADP+ oxidoreductase, EC 1.1.1.0
   NADPH + H+ + 7-methyl-3-oxo-octanoyl-ACP → NADP + 7-methyl-3-hydroxy-octanoyl-ACP  (cytosol)

89. 7-methyl-3-hydroxy-octanoyl-ACP hydro-lyase, EC 4.2.1.0
   7-methyl-3-hydroxy-octanoyl-ACP → H2O + 7-methyl-trans-oct-2-enoyl-ACP  (cytosol)

90. 7-methyl-trans-oct-2-enoyl-ACP:NADP+ oxidoreductase (A-specific), EC 1.3.1.0
   NADPH + H+ + 7-methyl-trans-oct-2-enoyl-ACP → NADP + 7-methyl-octanoyl-ACP  (cytosol)

91. 7-methyl-octanoyl-ACP:malonyl-[acyl-carrier-protein] C-acyltransferase (decarboxylating), EC 2.3.1.0
   Malonyl-acyl-carrierprotein- + 7-methyl-octanoyl-ACP → CO2 + ACP + 9-methyl-3-oxo-decanoyl-ACP  (cytosol)
   Genes: 1597__SBML_DOTsSBML_DOT__peg_._357 and 1597__SBML_DOTsSBML_DOT__peg_._362

92. 9-methyl-3-oxo-decanoyl-ACP:NADP+ oxidoreductase, EC 1.1.1.0
   NADPH + H+ + 9-methyl-3-oxo-decanoyl-ACP → NADP + 9-methyl-3-hydroxy-decanoyl-ACP  (cytosol)

93. 9-methyl-3-hydroxy-decanoyl-ACP hydro-lyase, EC 4.2.1.0
   9-methyl-3-hydroxy-decanoyl-ACP → H2O + 9-methyl-trans-dec-2-enoyl-ACP  (cytosol)

94. 9-methyl-trans-dec-2-enoyl-ACP:NADP+ oxidoreductase (A-specific), EC 1.3.1.0
   NADPH + H+ + 9-methyl-trans-dec-2-enoyl-ACP → NADP + 9-methyl-decanoyl-ACP  (cytosol)

95. 9-methyl-decanoyl-ACP:malonyl-[acyl-carrier-protein] C-acyltransferase (decarboxylating), EC 2.3.1.0
   Malonyl-acyl-carrierprotein- + 9-methyl-decanoyl-ACP → CO2 + ACP + 11-methyl-3-oxo-dodecanoyl-ACP  (cytosol)
   Genes: 1597__SBML_DOTsSBML_DOT__peg_._357 and 1597__SBML_DOTsSBML_DOT__peg_._362

96. 11-methyl-3-oxo-dodecanoyl-ACP:NADP+ oxidoreductase, EC 1.1.1.0
   NADPH + H+ + 11-methyl-3-oxo-dodecanoyl-ACP → NADP + 11-methyl-3-hydroxy-dodecanoyl-ACP  (cytosol)

97. 11-methyl-3-hydroxy-dodecanoyl-ACP hydro-lyase, EC 4.2.1.0
   11-methyl-3-hydroxy-dodecanoyl-ACP → H2O + 11-methyl-trans-dodec-2-enoyl-ACP  (cytosol)

98. 11-methyl-trans-dodec-2-enoyl-ACP:NADP+ oxidoreductase (A-specific), EC 1.3.1.0
   NADPH + H+ + 11-methyl-trans-dodec-2-enoyl-ACP → NADP + 11-methyl-dodecanoyl-ACP  (cytosol)

99. 11-methyl-dodecanoyl-ACP:malonyl-[acyl-carrier-protein] C-acyltransferase (decarboxylating), EC 2.3.1.0
   Malonyl-acyl-carrierprotein- + 11-methyl-dodecanoyl-ACP → CO2 + ACP + 13-methyl-3-oxo-tetra-decanoyl-ACP  (cytosol)
   Genes: 1597__SBML_DOTsSBML_DOT__peg_._357 and 1597__SBML_DOTsSBML_DOT__peg_._362

100. 13-methyl-3-oxo-tetra-decanoyl-ACP:NADP+ oxidoreductase, EC 1.1.1.0
   NADPH + H+ + 13-methyl-3-oxo-tetra-decanoyl-ACP → NADP + 13-methyl-3-hydroxy-tetra-decanoyl-ACP  (cytosol)

101. 13-methyl-3-hydroxy-tetra-decanoyl-ACP hydro-lyase, EC 4.2.1.0
   13-methyl-3-hydroxy-tetra-decanoyl-ACP → H2O + 13-methyl-trans-tetra-dec-2-enoyl-ACP  (cytosol)

102. 13-methyl-trans-tetra-dec-2-enoyl-ACP:NADP+ oxidoreductase (A-specific), EC 1.3.1.0
   NADPH + H+ + 13-methyl-trans-tetra-dec-2-enoyl-ACP → NADP + 13-methyl-tetra-decanoyl-ACP  (cytosol)

103. 13-methyl-tetra-decanoyl-ACP:malonyl-[acyl-carrier-protein] C-acyltransferase (decarboxylating), EC 2.3.1.0
   Malonyl-acyl-carrierprotein- + 13-methyl-tetra-decanoyl-ACP → CO2 + ACP + 15-methyl-3-oxo-hexa-decanoyl-ACP  (cytosol)
   Genes: 1597__SBML_DOTsSBML_DOT__peg_._357 and 1597__SBML_DOTsSBML_DOT__peg_._362

104. 15-methyl-3-oxo-hexa-decanoyl-ACP:NADP+ oxidoreductase, EC 1.1.1.0
   NADPH + H+ + 15-methyl-3-oxo-hexa-decanoyl-ACP → NADP + 15-methyl-3-hydroxy-hexa-decanoyl-ACP  (cytosol)

105. 15-methyl-3-hydroxy-hexa-decanoyl-ACP hydro-lyase, EC 4.2.1.0
   15-methyl-3-hydroxy-hexa-decanoyl-ACP → H2O + 15-methyl-trans-hexa-dec-2-enoyl-ACP  (cytosol)

106. 15-methyl-trans-hexa-dec-2-enoyl-ACP:NADP+ oxidoreductase (A-specific), EC 1.3.1.0
   NADPH + H+ + 15-methyl-trans-hexa-dec-2-enoyl-ACP → NADP + 15-methyl-hexa-decanoyl-ACP  (cytosol)

107. 4-methyl-3-oxo-hexanoyl-ACP:NADP+ oxidoreductase, EC 1.1.1.0
   NADPH + H+ + 4-methyl-3-oxo-hexanoyl-ACP → NADP + 4-methyl-3-hydroxy-hexanoyl-ACP  (cytosol)

108. 4-methyl-3-hydroxy-hexanoyl-ACP hydro-lyase, EC 4.2.1.0
   4-methyl-3-hydroxy-hexanoyl-ACP → H2O + 4-methyl-trans-hex-2-enoyl-ACP  (cytosol)

109. 4-methyl-trans-hex-2-enoyl-ACP:NADP+ oxidoreductase (A-specific), EC 1.3.1.0
   NADPH + H+ + 4-methyl-trans-hex-2-enoyl-ACP → NADP + 4-methyl-hexanoyl-ACP  (cytosol)

110. 4-methyl-hexanoyl-ACP:malonyl-[acyl-carrier-protein] C-acyltransferase (decarboxylating), EC 2.3.1.0
   Malonyl-acyl-carrierprotein- + 4-methyl-hexanoyl-ACP → CO2 + ACP + 6-methyl-3-oxo-octanoyl-ACP  (cytosol)
   Genes: 1597__SBML_DOTsSBML_DOT__peg_._357 and 1597__SBML_DOTsSBML_DOT__peg_._362

111. 6-methyl-3-oxo-octanoyl-ACP:NADP+ oxidoreductase, EC 1.1.1.0
   NADPH + H+ + 6-methyl-3-oxo-octanoyl-ACP → NADP + 6-methyl-3-hydroxy-octanoyl-ACP  (cytosol)

112. 6-methyl-3-hydroxy-octanoyl-ACP hydro-lyase, EC 4.2.1.0
   6-methyl-3-hydroxy-octanoyl-ACP → H2O + 6-methyl-trans-oct-2-enoyl-ACP  (cytosol)

113. 6-methyl-trans-oct-2-enoyl-ACP:NADP+ oxidoreductase (A-specific), EC 1.3.1.0
   NADPH + H+ + 6-methyl-trans-oct-2-enoyl-ACP → NADP + 6-methyl-octanoyl-ACP  (cytosol)

114. 6-methyl-octanoyl-ACP:malonyl-[acyl-carrier-protein] C-acyltransferase (decarboxylating), EC 2.3.1.0
   Malonyl-acyl-carrierprotein- + 6-methyl-octanoyl-ACP → CO2 + ACP + 8-methyl-3-oxo-decanoyl-ACP  (cytosol)
   Genes: 1597__SBML_DOTsSBML_DOT__peg_._357 and 1597__SBML_DOTsSBML_DOT__peg_._362

115. 8-methyl-3-oxo-decanoyl-ACP:NADP+ oxidoreductase, EC 1.1.1.0
   NADPH + H+ + 8-methyl-3-oxo-decanoyl-ACP → NADP + 8-methyl-3-hydroxy-decanoyl-ACP  (cytosol)

116. 8-methyl-3-hydroxy-decanoyl-ACP hydro-lyase, EC 4.2.1.0
   8-methyl-3-hydroxy-decanoyl-ACP → H2O + 8-methyl-trans-dec-2-enoyl-ACP  (cytosol)

117. 8-methyl-trans-dec-2-enoyl-ACP:NADP+ oxidoreductase (A-specific), EC 1.3.1.0
   NADPH + H+ + 8-methyl-trans-dec-2-enoyl-ACP → NADP + 8-methyl-decanoyl-ACP  (cytosol)

118. 8-methyl-decanoyl-ACP:malonyl-[acyl-carrier-protein] C-acyltransferase (decarboxylating), EC 2.3.1.0
   Malonyl-acyl-carrierprotein- + 8-methyl-decanoyl-ACP → CO2 + ACP + 10-methyl-3-oxo-dodecanoyl-ACP  (cytosol)
   Genes: 1597__SBML_DOTsSBML_DOT__peg_._357 and 1597__SBML_DOTsSBML_DOT__peg_._362

119. 10-methyl-3-oxo-dodecanoyl-ACP:NADP+ oxidoreductase, EC 1.1.1.0
   NADPH + H+ + 10-methyl-3-oxo-dodecanoyl-ACP → NADP + 10-methyl-3-hydroxy-dodecanoyl-ACP  (cytosol)

120. 10-methyl-3-hydroxy-dodecanoyl-ACP hydro-lyase, EC 4.2.1.0
   10-methyl-3-hydroxy-dodecanoyl-ACP → H2O + 10-methyl-trans-dodec-2-enoyl-ACP  (cytosol)

121. 10-methyl-trans-dodec-2-enoyl-ACP:NADP+ oxidoreductase (A-specific), EC 1.3.1.0
   NADPH + H+ + 10-methyl-trans-dodec-2-enoyl-ACP → NADP + 10-methyl-dodecanoyl-ACP  (cytosol)

122. 10-methyl-dodecanoyl-ACP:malonyl-[acyl-carrier-protein] C-acyltransferase (decarboxylating), EC 2.3.1.0
   Malonyl-acyl-carrierprotein- + 10-methyl-dodecanoyl-ACP → CO2 + ACP + 12-methyl-3-oxo-tetra-decanoyl-ACP  (cytosol)
   Genes: 1597__SBML_DOTsSBML_DOT__peg_._357 and 1597__SBML_DOTsSBML_DOT__peg_._362

123. 12-methyl-3-oxo-tetra-decanoyl-ACP:NADP+ oxidoreductase, EC 1.1.1.0
   NADPH + H+ + 12-methyl-3-oxo-tetra-decanoyl-ACP → NADP + 12-methyl-3-hydroxy-tetra-decanoyl-ACP  (cytosol)

124. 12-methyl-3-hydroxy-tetra-decanoyl-ACP hydro-lyase, EC 4.2.1.0
   12-methyl-3-hydroxy-tetra-decanoyl-ACP → H2O + 12-methyl-trans-tetra-dec-2-enoyl-ACP  (cytosol)

125. 12-methyl-trans-tetra-dec-2-enoyl-ACP:NADP+ oxidoreductase (A-specific), EC 1.3.1.0
   NADPH + H+ + 12-methyl-trans-tetra-dec-2-enoyl-ACP → NADP + 12-methyl-tetra-decanoyl-ACP  (cytosol)

126. 12-methyl-tetra-decanoyl-ACP:malonyl-[acyl-carrier-protein] C-acyltransferase (decarboxylating), EC 2.3.1.0
   Malonyl-acyl-carrierprotein- + 12-methyl-tetra-decanoyl-ACP → CO2 + ACP + 14-methyl-3-oxo-hexa-decanoyl-ACP  (cytosol)
   Genes: 1597__SBML_DOTsSBML_DOT__peg_._357 and 1597__SBML_DOTsSBML_DOT__peg_._362

127. 14-methyl-3-oxo-hexa-decanoyl-ACP:NADP+ oxidoreductase, EC 1.1.1.0
   NADPH + H+ + 14-methyl-3-oxo-hexa-decanoyl-ACP → NADP + 14-methyl-3-hydroxy-hexa-decanoyl-ACP  (cytosol)

128. 14-methyl-3-hydroxy-hexa-decanoyl-ACP hydro-lyase, EC 4.2.1.0
   14-methyl-3-hydroxy-hexa-decanoyl-ACP → H2O + 14-methyl-trans-hexa-dec-2-enoyl-ACP  (cytosol)

129. 14-methyl-trans-hexa-dec-2-enoyl-ACP:NADP+ oxidoreductase (A-specific), EC 1.3.1.0
   NADPH + H+ + 14-methyl-trans-hexa-dec-2-enoyl-ACP → NADP + 14-methyl-hexa-decanoyl-ACP  (cytosol)

130. DNA replication
   → DNA replication  (cytosol)
   Genes: (1597__SBML_DOTsSBML_DOT__peg_._1137 or 1597__SBML_DOTsSBML_DOT__peg_._1893 or 1597__SBML_DOTsSBML_DOT__peg_._2100) and (1597__SBML_DOTsSBML_DOT__peg_._2945 or 1597__SBML_DOTsSBML_DOT__peg_._2947) and 1597__SBML_DOTsSBML_DOT__peg_._1467 and 1597__SBML_DOTsSBML_DOT__peg_._1505 and 1597__SBML_DOTsSBML_DOT__peg_._1514 and 1597__SBML_DOTsSBML_DOT__peg_._1515 and 1597__SBML_DOTsSBML_DOT__peg_._1525 and 1597__SBML_DOTsSBML_DOT__peg_._1550 and 1597__SBML_DOTsSBML_DOT__peg_._1557 and 1597__SBML_DOTsSBML_DOT__peg_._1558 and 1597__SBML_DOTsSBML_DOT__peg_._1784 and 1597__SBML_DOTsSBML_DOT__peg_._1814 and 1597__SBML_DOTsSBML_DOT__peg_._2233 and 1597__SBML_DOTsSBML_DOT__peg_._2240 and 1597__SBML_DOTsSBML_DOT__peg_._2934 and 1597__SBML_DOTsSBML_DOT__peg_._2935 and 1597__SBML_DOTsSBML_DOT__peg_._2941 and 1597__SBML_DOTsSBML_DOT__peg_._2942 and 1597__SBML_DOTsSBML_DOT__peg_._991

131. ATP:guanidinoethyyl-methyl-phosphate phosphotransferase, EC 2.7.3.7
   ATP + Guanidinoethyl methyl phosphate ⇌ ADP + H+ + N'-Phosphoguanidinoethyl methyl phosphate  (cytosol)
   Genes: 1597__SBML_DOTsSBML_DOT__peg_._2603

132. ATP:D-ribose-5-phosphate 1-phosphotransferase, EC 2.7.1.18
   ATP + H+ + ribose-5-phosphate ⇌ ADP + Ribose 1,5-bisphosphate  (cytosol)
   Genes: 1597__SBML_DOTsSBML_DOT__peg_._1205

133. isopentadecanoyl-lipoteichoic acid synthesis (n=24), linked, glucose substituted, EC 2.4.1.52
   24 UDP-glucose + Isopentadecanoyllipoteichoic acid (n=24), linked, unsubstituted ⇌ 24 UDP + Isopentadecanoyllipoteichoic acid (n=24), linked, glucose substituted  (cytosol)
   Genes: 1597__SBML_DOTsSBML_DOT__peg_._1719 or 1597__SBML_DOTsSBML_DOT__peg_._1720 or 1597__SBML_DOTsSBML_DOT__peg_._799 or 1597__SBML_DOTsSBML_DOT__peg_._800

134. rxn03463, EC 2.4.99.8
   CMP-N-acetylneuraminate + GT1a ⇌ CMP + H+ + GQ1  (cytosol)
   Genes: 1597__SBML_DOTsSBML_DOT__peg_._1824

135. Acylneuraminyl hydrolase, EC 3.2.1.18
   Neu5Ac + GT1b ⇌ H2O + GQ1  (cytosol)
   Genes: 1597__SBML_DOTsSBML_DOT__peg_._585

136. Lactose galactohydrolase, EC 3.2.1.108, 3.2.1.23
   H2O + LACT ⇌ D-Glucose + Galactose  (cytosol)
   Genes: 1597__SBML_DOTsSBML_DOT__peg_._418 or 1597__SBML_DOTsSBML_DOT__peg_._418

137. Maltodextrin glucosidase (maltopentaose)
   H2O + Maltopentaose ⇌ D-Glucose + Maltotetraose  (cytosol)
   Genes: 1597__SBML_DOTsSBML_DOT__peg_._2669 or 1597__SBML_DOTsSBML_DOT__peg_._890 or 1597__SBML_DOTsSBML_DOT__peg_._891

138. D-Glucose-1-phosphate:D-glucose-1-phosphate 6-phosphotransferase, EC 2.7.1.41
   2 H+ + 2 Glucose-1-phosphate ⇌ D-Glucose + D-glucose-1,6-biphosphate  (cytosol)
   Genes: 1597__SBML_DOTsSBML_DOT__peg_._2685 or 1597__SBML_DOTsSBML_DOT__peg_._2686 or 1597__SBML_DOTsSBML_DOT__peg_._2688

139. Maltodextrin glucosidase (maltohexaose)
   H2O + Maltohexaose ⇌ D-Glucose + Maltopentaose  (cytosol)
   Genes: 1597__SBML_DOTsSBML_DOT__peg_._2669 or 1597__SBML_DOTsSBML_DOT__peg_._890 or 1597__SBML_DOTsSBML_DOT__peg_._891

140. Maltodextrin glucosidase (maltotetraose)
   H2O + Maltotetraose ⇌ D-Glucose + Amylotriose  (cytosol)
   Genes: 1597__SBML_DOTsSBML_DOT__peg_._2669 or 1597__SBML_DOTsSBML_DOT__peg_._890 or 1597__SBML_DOTsSBML_DOT__peg_._891

141. D-glucose aldose-ketose-isomerase, EC 5.3.1.5
   D-Glucose ⇌ D-Fructose  (cytosol)
   Genes: 1597__SBML_DOTsSBML_DOT__peg_._1107 or 1597__SBML_DOTsSBML_DOT__peg_._1176

142. Maltodextrin glucosidase (maltoheptaose)
   H2O + Maltoheptaose ⇌ D-Glucose + Maltohexaose  (cytosol)
   Genes: 1597__SBML_DOTsSBML_DOT__peg_._2669 or 1597__SBML_DOTsSBML_DOT__peg_._890 or 1597__SBML_DOTsSBML_DOT__peg_._891

143. beta-glucosidase (methyl-alpha-D-glucoside), EC 3.2.1.21
   H2O + alpha-Methyl-D-glucoside ⇌ D-Glucose + Methanol  (cytosol)
   Genes: 1597__SBML_DOTsSBML_DOT__peg_._585

144. beta-glucosidase, EC 3.2.1.21
   H2O + beta-Methylglucoside ⇌ D-Glucose + Methanol  (cytosol)
   Genes: 1597__SBML_DOTsSBML_DOT__peg_._585

145. Gal-beta1->3GalNAc-beta1->4Gal-beta1->4Glc-beta1->1'Cer galactohydrolase, EC 3.2.1.23
   H2O + GA1 ⇌ Galactose + GA2  (cytosol)
   Genes: 1597__SBML_DOTsSBML_DOT__peg_._418

146. rxn06752, EC 3.2.1.18
   H2O + GM2 ⇌ Neu5Ac + GA2  (cytosol)
   Genes: 1597__SBML_DOTsSBML_DOT__peg_._585

147. rxn06394, EC 3.2.1.18
   Neu5Ac + LacCer ⇌ H2O + GM3  (cytosol)
   Genes: 1597__SBML_DOTsSBML_DOT__peg_._585

148. rxn03467, EC 3.2.1.18
   H2O + GT1b ⇌ Neu5Ac + GD1b  (cytosol)
   Genes: 1597__SBML_DOTsSBML_DOT__peg_._585

149. rxn06760, EC 3.2.1.18
   Neu5Ac + GM1 ⇌ H2O + GD1a  (cytosol)
   Genes: 1597__SBML_DOTsSBML_DOT__peg_._585

150. rxn03185, EC 2.4.99.8
   CMP-N-acetylneuraminate + GD1a ⇌ CMP + H+ + GT1b  (cytosol)
   Genes: 1597__SBML_DOTsSBML_DOT__peg_._1824

151. rxn06759, EC 2.4.99.8
   CMP-N-acetylneuraminate + GM1 ⇌ CMP + H+ + GD1b  (cytosol)
   Genes: 1597__SBML_DOTsSBML_DOT__peg_._1824

152. ATP:nucleoside-phosphate phosphotransferase, EC 2.7.4.4
   ATP + Nucleoside phosphate ⇌ ADP + NDP  (cytosol)
   Genes: 1597__SBML_DOTsSBML_DOT__peg_._1817

153. myristoyl-lipoteichoic acid synthesis (n=24), unlinked, D-alanine substituted
   24 ATP + 24 D-Alanine + Myristoyllipoteichoic acid (n=24), linked, unsubstituted → 24 PPi + 24 AMP + 50 H+ + Myristoyllipoteichoic acid (n=24), linked, D-alanine substituted  (cytosol)
   Genes: 1597__SBML_DOTsSBML_DOT__peg_._738